2-Acyl-sn-glycero-3-phosphoethanolamine (N-C16:0) metabolism (SMP0692602)

Organism: Prevotella denticola
Category: Metabolite Pathway / Metabolic
Propagated by homology from SMP0653518

Description:
The metabolism of 1-Acyl-sn-glycero-3-phosphoethanolamine compounds represents a tightly coordinated sequence of biosynthetic and degradative processes that connect lipid metabolism with central carbon pathways such as glycolysis. The pathway typically begins with the formation of glycerol 3-phosphate, generated through the NADPH-dependent reduction of dihydroxyacetone phosphate (DHAP) by glycerol-3-phosphate dehydrogenase, linking the lipid pathway to glycolytic intermediates. This glycerol 3-phosphate then serves as a foundational scaffold for phospholipid biosynthesis. In the first acylation step, glycerol-3-phosphate acyltransferase transfers an acyl group from a corresponding acyl-CoA (such as lauroyl-, myristoyl-, or palmitoyl-CoA) to the sn-1 position, producing a lysophosphatidic acid (LysoPA) species. A second acyl chain, typically unsaturated, is added at the sn-2 position by 1-acylglycerol-3-phosphate O-acyltransferase, forming a fully acylated phosphatidic acid (PA). This PA is then activated by CDP-diglyceride synthetase using cytidine triphosphate (CTP) to yield CDP-diacylglycerol (CDP-DG), a key intermediate in the biosynthesis of phospholipids. Through the action of phosphatidylserine synthase, L-serine is incorporated to form phosphatidylserine (PS), which is subsequently decarboxylated by phosphatidylserine decarboxylase to produce phosphatidylethanolamine (PE). This PE can then undergo N-acylation of its ethanolamine headgroup, catalyzed by phospholipase A1, which transfers an additional acyl group (often saturated) from an acyl-CoA to form 1-Acyl-sn-glycero-3-phosphoethanolamine (N-acyl-PE). At this point, the N-acyl-PE molecule may function as a membrane-associated signaling or structural lipid. However, it can also be routed back into central metabolism. Glycerophosphoryl diester phosphodiesterase hydrolyzes the compound to yield 1-acyl-sn-glycerol 3-phosphate, ethanolamine, and a proton. The liberated ethanolamine is further catabolized by ethanolamine ammonia-lyase, which converts it into acetaldehyde and ammonia. Acetaldehyde is then oxidized by acetaldehyde dehydrogenase in the presence of NAD⁺ and Coenzyme A to form acetyl-CoA, a core metabolic intermediate that feeds directly into the TCA cycle or glycolysis via the acetyl-CoA.